O-glycan metabolism in Homo sapiens
Subsystem of NCI_H226 (SysBioChalmers/EnzymeConstrained_humanModels), a genome-scale metabolic model of Homo sapiens. It holds 10 reactions and 21 genes.

reaction | equation | compartment | EC | gene rule | PMID
HMR_7436 | [protein]-L-serine + UDP-N-acetyl-D-galactosamine → H+ + Tn-antigen + UDP | Golgi apparatus | 2.4.1.41 | GALNT16 or GALNT7 or GALNT18 or GALNT12 or GALNT1 or GALNT2 or GALNT13 or GALNT10 or GALNT11 or GALNT9 or GALNT4 | -
HMR_7174 | Tn-antigen + UDP-N-acetylglucosamine → core 3 + H+ + UDP | Golgi apparatus | 2.4.1.147 | B3GNT6 | -
HMR_7175 | core 3 + UDP-N-acetylglucosamine → core 4 + H+ + UDP | Golgi apparatus | 2.4.1.148 | GCNT3 | -
Beta-1, 3-Galactosyl-O-Glycosyl-Glycoprotein Beta-1, 6-N-Acetylglucosaminyltransferase | Tn-antigen + UDP-N-acetylglucosamine → G00031 + H+ + UDP | Golgi apparatus | 2.4.1.102 | GCNT4 or GCNT1 | -
HMR 7181 | G00031 + UDP-galactose → G00032 + H+ + UDP | Golgi apparatus | 2.4.1.- | B4GALT5 | -
HMR_7438 | Tn-antigen + UDP-galactose → H+ + T-antigen + UDP | Golgi apparatus | 2.4.1.122 | C1GALT1 or C1GALT1C1 | -
HMR_7171 | CMP-N-acetylneuraminate + T-antigen → CMP + H+ + sialyl-T antigen | Golgi apparatus | 2.4.99.4 | ST3GAL1 or ST3GAL4 or ST3GAL2 | -
HMR_7440 | T-antigen + UDP-N-acetylglucosamine → core 2 + H+ + UDP | Golgi apparatus | 2.4.1.102 | GCNT4 or GCNT1 | -
HMR_8257 | Tn-antigen + UDP-N-acetylglucosamine → core 6 + H+ + UDP | Golgi apparatus | - | GCNT1 | -
Galnac Transferase, Golgi Apparatus | UDP-N-acetyl-D-galactosamine + Protein-Linked Serine Or Threonine Residue (O-Glycosylation Site) → H+ + Tn-antigen + UDP | Golgi apparatus | 2.4.1.41 | GALNT7 or GALNT12 or GALNT1 or GALNT2 or GALNT13 or GALNT10 or GALNT11 or GALNT9 or GALNT4 | 10767557, 12417297, 12507512, 12634319, 15147861, 9765313

Genes: ST3GAL1, ST3GAL4, ST3GAL2, B3GNT6, GCNT3, GCNT4, GCNT1, B4GALT5, GALNT16, GALNT7, GALNT18, GALNT12, GALNT1, GALNT2, GALNT13, GALNT10, GALNT11, GALNT9, GALNT4, C1GALT1, C1GALT1C1